acAMD-5 (celawson87/reverseEcology): Cysteine and methionine metabolism
Organism: an organism or community that the file does not name
12 reactions and 9 genes.
The model file names no subsystems; reactions are grouped by the subsystem or pathway that their identifiers have in BiGG, VMH, KEGG or MetaCyc, so a group may be only a fragment of its pathway.

1. serine O-acetyltransferase (rxn00423_c), EC 2.3.1.30
   Acetyl-CoA + L-Serine → CoA + O-Acetyl-L-serine  (cytosol)
   Genes: acAMD-5_CDS_13

2. O3-Acetyl-L-serine acetate-lyase (adding hydrogen sulfide) (rxn00649_c), EC 2.5.1.47, 2.5.1.65
   H2S + O-Acetyl-L-serine → Acetate + H+ + L-Cysteine  (cytosol)
   Genes: acAMD-5_CDS_12

3. O-Acetyl-L-homoserine succinate-lyase (adding cysteine) (rxn02302_c), EC 2.5.1.48
   L-Cysteine + O-Acetyl-L-homoserine ⇌ Acetate + H+ + Cystathionine  (cytosol)
   Genes: acAMD-5_CDS_875

4. Acetyl-CoA:L-homoserine O-acetyltransferase (rxn01303_c), EC 2.3.1.31
   Acetyl-CoA + L-Homoserine → CoA + O-Acetyl-L-homoserine  (cytosol)
   Genes: acAMD-5_CDS_996

5. O-Acetyl-L-homoserine acetate-lyase (adding methanethiol) (rxn06078_c)
   H2S2O3 + O-Acetyl-L-homoserine + trdrd → Acetate + Sulfite + Homocysteine + trdox  (cytosol)
   Genes: acAMD-5_CDS_995

6. 5-Methyltetrahydrofolate:L-homocysteine S-methyltransferase (rxn00693_c), EC 2.1.1.13
   Homocysteine + 5-Methyltetrahydrofolate ⇌ L-Methionine + Tetrahydrofolate  (cytosol)
   Genes: acAMD-5_CDS_1112

7. ATP:L-methione S-adenosyltransferase (rxn00126_c), EC 2.5.1.6
   H2O + ATP + L-Methionine → Phosphate + PPi + S-Adenosyl-L-methionine  (cytosol)
   Genes: acAMD-5_CDS_280

8. L-methionine:oxidized-thioredoxin S-oxidoreductase (rxn06077_c), EC 1.8.4.13, 1.8.4.14
   H2O + L-Methionine + trdox ⇌ L-Methionine S-oxide + trdrd  (cytosol)
   Genes: acAMD-5_CDS_625

9. S-Adenosyl-L-homocysteine hydrolase (rxn00141_c), EC 3.3.1.1
   H2O + S-Adenosyl-homocysteine ⇌ Homocysteine + Adenosine  (cytosol)
   Genes: acAMD-5_CDS_418

10. O-Acetyl-L-homoserine acetate-lyase (adding methanethiol) (rxn00952_c), EC 2.5.1.49, 4.2.99.10
   H2S + O-Acetyl-L-homoserine → Acetate + H+ + Homocysteine  (cytosol)
   Genes: acAMD-5_CDS_995

11. O-Succinyl-L-homoserine succinate-lyase (adding cysteine) (rxn00740_c), EC 2.5.1.48, 4.3.1.-
   H2O + O-Succinyl-L-homoserine → NH3 + Succinate + H+ + 2-Oxobutyrate  (cytosol)
   Genes: acAMD-5_CDS_875

12. O-Succinyl-L-homoserine succinate-lyase (adding cysteine) (rxn05957_c), EC 2.5.1.-, 2.5.1.48
   H2S + O-Succinyl-L-homoserine → Succinate + H+ + Homocysteine  (cytosol)
   Genes: acAMD-5_CDS_995

Genes: acAMD-5_CDS_995, acAMD-5_CDS_875, acAMD-5_CDS_12, acAMD-5_CDS_1112, acAMD-5_CDS_13, acAMD-5_CDS_996, acAMD-5_CDS_280, acAMD-5_CDS_418, acAMD-5_CDS_625